modelKMX_SOD (edkerk/pcSecYeastSpecies): Reactions with no subsystem (part 62 of 106)
Organism: an organism or community that the file does not name
17127 reactions and 738 genes.

13875. Biding of KLMA_50597-SRPC-SRC to the translocator SEC61C SRCPC and SRC dissociation
   2 H2O + 2 GTP + KLMA 50597 translocate 2 -> H+ + 2 phosphate + 2 GDP + KLMA 50597 translocate 3  (cytoplasm)

13876. Biding of KLMA_50597-SRPC-SRC to the translocator SEC61C alternative SRCPC and SRC dissociation
   2 H2O + 2 GTP + KLMA 50597 translocate 2 -> H+ + 2 phosphate + 2 GDP + KLMA 50597 translocate 3  (cytoplasm)

13877. KLMA_50608 folding into c
   KLMA 50608 peptide -> KLMA 50608 folding  (cytoplasm)

13878. KLMA_50608 Misfolding
   KLMA 50608 folding -> KLMA 50608 misfolding  (cytoplasm)

13879. KLMA_50608 Misfolding
   KLMA 50608 misfolding -> KLMA 50608 subunit  (cytoplasm)

13880. r_KLMA_50608_subunit_degradation
   404 ATP + 404 H2O + KLMA 50608 subunit -> 404 H+ + 404 ADP + 404 phosphate + 27 L-glycine + 17 L-serine + 15 L-glutamate + 9 L-glutamine + 25 L-aspartate + 18 L-alanine + 12 L-asparagine + 10 L-arginine + 26 L-threonine + 5 L-cysteine + 2 L-tryptophan + 5 L-methionine + 37 L-leucine + 18 L-valine + 15 L-isoleucine + 24 L-lysine + 14 L-proline + 6 L-histidine + 17 L-phenylalanine + 10 L-tyrosine  (cytoplasm)

13881. KLMA_50609 signal peptide recognition
   KLMA 50609 peptide -> KLMA 50609 translocate 1  (cytoplasm)

13882. KLMA_50609 signal peptide recognition
   KLMA 50609 translocate 1 -> KLMA 50609 translocate 2  (cytoplasm)

13883. Biding of KLMA_50609-SRPC-SRC to the translocator SEC61C SRCPC and SRC dissociation
   2 H2O + 2 GTP + KLMA 50609 translocate 2 -> H+ + 2 phosphate + 2 GDP + KLMA 50609 translocate 3  (cytoplasm)

13884. Biding of KLMA_50609-SRPC-SRC to the translocator SEC61C alternative SRCPC and SRC dissociation
   2 H2O + 2 GTP + KLMA 50609 translocate 2 -> H+ + 2 phosphate + 2 GDP + KLMA 50609 translocate 3  (cytoplasm)

13885. KLMA_50610 folding into c
   KLMA 50610 peptide -> KLMA 50610 folding  (cytoplasm)

13886. KLMA_50610 Misfolding
   KLMA 50610 folding -> KLMA 50610 misfolding  (cytoplasm)

13887. KLMA_50610 Misfolding
   KLMA 50610 misfolding -> KLMA 50610 subunit  (cytoplasm)

13888. r_KLMA_50610_subunit_degradation
   564 ATP + 564 H2O + KLMA 50610 subunit -> 564 H+ + 564 ADP + 564 phosphate + 41 L-glycine + 22 L-serine + 31 L-glutamate + 9 L-glutamine + 26 L-aspartate + 17 L-alanine + 21 L-asparagine + 21 L-arginine + 27 L-threonine + 2 L-cysteine + 5 L-tryptophan + 6 L-methionine + 45 L-leucine + 37 L-valine + 27 L-isoleucine + 34 L-lysine + 18 L-proline + 9 L-histidine + 18 L-phenylalanine + 19 L-tyrosine  (cytoplasm)

13889. KLMA_50613 folding into c
   KLMA 50613 peptide -> KLMA 50613 folding  (cytoplasm)

13890. KLMA_50613 Misfolding
   KLMA 50613 folding -> KLMA 50613 misfolding  (cytoplasm)

13891. KLMA_50613 Misfolding
   KLMA 50613 misfolding -> KLMA 50613 subunit  (cytoplasm)

13892. r_KLMA_50613_subunit_degradation
   650 ATP + 650 H2O + KLMA 50613 subunit -> 650 H+ + 650 ADP + 650 phosphate + 26 L-glycine + 50 L-serine + 30 L-glutamate + 15 L-glutamine + 29 L-aspartate + 26 L-alanine + 31 L-asparagine + 14 L-arginine + 31 L-threonine + 17 L-cysteine + 4 L-tryptophan + 6 L-methionine + 46 L-leucine + 28 L-valine + 43 L-isoleucine + 34 L-lysine + 15 L-proline + 15 L-histidine + 23 L-phenylalanine + 18 L-tyrosine  (cytoplasm)

13893. KLMA_50619 folding into c
   KLMA 50619 peptide -> KLMA 50619 folding  (cytoplasm)

13894. KLMA_50619 Misfolding
   KLMA 50619 folding -> KLMA 50619 misfolding  (cytoplasm)

13895. KLMA_50619 Misfolding
   KLMA 50619 misfolding -> KLMA 50619 subunit  (cytoplasm)

13896. r_KLMA_50619_subunit_degradation
   521 ATP + 521 H2O + KLMA 50619 subunit -> 521 H+ + 521 ADP + 521 phosphate + 18 L-glycine + 24 L-serine + 18 L-glutamate + 67 L-glutamine + 17 L-aspartate + 28 L-alanine + 33 L-asparagine + 18 L-arginine + 17 L-threonine + 6 L-tryptophan + 14 L-methionine + 28 L-leucine + 25 L-valine + 21 L-isoleucine + 11 L-lysine + 13 L-proline + 16 L-histidine + 18 L-phenylalanine + 10 L-tyrosine  (cytoplasm)

13897. KLMA_50625_Post_translation_PSTA_sec_RAC_complex
   KLMA 50625 peptide -> KLMA 50625 translocate 1  (cytoplasm)

13898. KLMA_50625_Post_translation_PSTA_sec_Ssa1_Ydj1_Snl1_complex
   ATP + H2O + KLMA 50625 translocate 1 -> H+ + ADP + phosphate + KLMA 50625 translocate 2  (cytoplasm)

13899. KLMA_50625_Post_translation_PSTA_sec_SEC61SEC63C_complex
   KLMA 50625 translocate 2 -> KLMA 50625 translocate 3  (cytoplasm)

13900. KLMA_50631 folding into c
   KLMA 50631 peptide -> KLMA 50631 folding  (cytoplasm)

13901. KLMA_50631 Misfolding
   KLMA 50631 folding -> KLMA 50631 misfolding  (cytoplasm)

13902. KLMA_50631 Misfolding
   KLMA 50631 misfolding -> KLMA 50631 subunit  (cytoplasm)

13903. r_KLMA_50631_subunit_degradation
   646 ATP + 646 H2O + KLMA 50631 subunit -> 646 H+ + 646 ADP + 646 phosphate + 33 L-glycine + 28 L-serine + 41 L-glutamate + 14 L-glutamine + 28 L-aspartate + 26 L-alanine + 25 L-asparagine + 22 L-arginine + 20 L-threonine + 3 L-cysteine + 5 L-tryptophan + 11 L-methionine + 48 L-leucine + 33 L-valine + 30 L-isoleucine + 44 L-lysine + 30 L-proline + 8 L-histidine + 28 L-phenylalanine + 21 L-tyrosine  (cytoplasm)

13904. KLMA_50635 folding into c
   KLMA 50635 peptide -> KLMA 50635 folding  (cytoplasm)

13905. KLMA_50635 Misfolding
   KLMA 50635 folding -> KLMA 50635 misfolding  (cytoplasm)

13906. KLMA_50635 Misfolding
   KLMA 50635 misfolding -> KLMA 50635 subunit  (cytoplasm)

13907. r_KLMA_50635_subunit_degradation
   634 ATP + 634 H2O + KLMA 50635 subunit -> 634 H+ + 634 ADP + 634 phosphate + 34 L-glycine + 28 L-serine + 25 L-glutamate + 16 L-glutamine + 27 L-aspartate + 36 L-alanine + 25 L-asparagine + 14 L-arginine + 24 L-threonine + 12 L-cysteine + 5 L-tryptophan + 21 L-methionine + 48 L-leucine + 27 L-valine + 41 L-isoleucine + 32 L-lysine + 21 L-proline + 14 L-histidine + 22 L-phenylalanine + 17 L-tyrosine  (cytoplasm)

13908. KLMA_50636 folding into c
   KLMA 50636 peptide -> KLMA 50636 folding  (cytoplasm)

13909. KLMA_50636 Misfolding
   KLMA 50636 folding -> KLMA 50636 misfolding  (cytoplasm)

13910. KLMA_50636 Misfolding
   KLMA 50636 misfolding -> KLMA 50636 subunit  (cytoplasm)

13911. r_KLMA_50636_subunit_degradation
   296 ATP + 296 H2O + KLMA 50636 subunit -> 296 H+ + 296 ADP + 296 phosphate + 18 L-glycine + 12 L-serine + 14 L-glutamate + 5 L-glutamine + 16 L-aspartate + 8 L-alanine + 8 L-asparagine + 7 L-arginine + 23 L-threonine + 4 L-cysteine + 2 L-tryptophan + 6 L-methionine + 26 L-leucine + 15 L-valine + 17 L-isoleucine + 16 L-lysine + 11 L-proline + 6 L-histidine + 11 L-phenylalanine + 4 L-tyrosine  (cytoplasm)

13912. KLMA_50637 signal peptide recognition
   KLMA 50637 peptide -> KLMA 50637 translocate 1  (cytoplasm)

13913. KLMA_50637 signal peptide recognition
   KLMA 50637 translocate 1 -> KLMA 50637 translocate 2  (cytoplasm)

13914. Biding of KLMA_50637-SRPC-SRC to the translocator SEC61C SRCPC and SRC dissociation
   2 H2O + 2 GTP + KLMA 50637 translocate 2 -> H+ + 2 phosphate + 2 GDP + KLMA 50637 translocate 3  (cytoplasm)

13915. Biding of KLMA_50637-SRPC-SRC to the translocator SEC61C alternative SRCPC and SRC dissociation
   2 H2O + 2 GTP + KLMA 50637 translocate 2 -> H+ + 2 phosphate + 2 GDP + KLMA 50637 translocate 3  (cytoplasm)

13916. KLMA_60002_Post_translation_PSTA_sec_RAC_complex
   KLMA 60002 peptide -> KLMA 60002 translocate 1  (cytoplasm)

13917. KLMA_60002_Post_translation_PSTA_sec_Ssa1_Ydj1_Snl1_complex
   ATP + H2O + KLMA 60002 translocate 1 -> H+ + ADP + phosphate + KLMA 60002 translocate 2  (cytoplasm)

13918. KLMA_60002_Post_translation_PSTA_sec_SEC61SEC63C_complex
   KLMA 60002 translocate 2 -> KLMA 60002 translocate 3  (cytoplasm)

13919. KLMA_60006 folding into c
   KLMA 60006 peptide -> KLMA 60006 folding  (cytoplasm)

13920. KLMA_60006 Misfolding
   KLMA 60006 folding -> KLMA 60006 misfolding  (cytoplasm)

13921. KLMA_60006 Misfolding
   KLMA 60006 misfolding -> KLMA 60006 subunit  (cytoplasm)

13922. r_KLMA_60006_subunit_degradation
   731 ATP + 731 H2O + KLMA 60006 subunit -> 731 H+ + 731 ADP + 731 phosphate + 40 L-glycine + 30 L-serine + 44 L-glutamate + 18 L-glutamine + 44 L-aspartate + 28 L-alanine + 22 L-asparagine + 26 L-arginine + 33 L-threonine + 3 L-cysteine + 12 L-tryptophan + 15 L-methionine + 51 L-leucine + 25 L-valine + 32 L-isoleucine + 36 L-lysine + 36 L-proline + 10 L-histidine + 33 L-phenylalanine + 26 L-tyrosine  (cytoplasm)

13923. KLMA_60009 signal peptide recognition
   KLMA 60009 peptide -> KLMA 60009 translocate 1  (cytoplasm)

13924. KLMA_60009 signal peptide recognition
   KLMA 60009 translocate 1 -> KLMA 60009 translocate 2  (cytoplasm)

13925. Biding of KLMA_60009-SRPC-SRC to the translocator SEC61C SRCPC and SRC dissociation
   2 H2O + 2 GTP + KLMA 60009 translocate 2 -> H+ + 2 phosphate + 2 GDP + KLMA 60009 translocate 3  (cytoplasm)

13926. Biding of KLMA_60009-SRPC-SRC to the translocator SEC61C alternative SRCPC and SRC dissociation
   2 H2O + 2 GTP + KLMA 60009 translocate 2 -> H+ + 2 phosphate + 2 GDP + KLMA 60009 translocate 3  (cytoplasm)

13927. KLMA_60019 folding into c
   KLMA 60019 peptide -> KLMA 60019 folding  (cytoplasm)

13928. KLMA_60019 Misfolding
   KLMA 60019 folding -> KLMA 60019 misfolding  (cytoplasm)

13929. KLMA_60019 Misfolding
   KLMA 60019 misfolding -> KLMA 60019 subunit  (cytoplasm)

13930. r_KLMA_60019_subunit_degradation
   352 ATP + 352 H2O + KLMA 60019 subunit -> 352 H+ + 352 ADP + 352 phosphate + 20 L-glycine + 14 L-serine + 23 L-glutamate + 15 L-glutamine + 15 L-aspartate + 15 L-alanine + 6 L-asparagine + 20 L-arginine + 16 L-threonine + 3 L-cysteine + 5 L-tryptophan + 4 L-methionine + 21 L-leucine + 19 L-valine + 18 L-isoleucine + 11 L-lysine + 16 L-proline + 13 L-histidine + 9 L-phenylalanine + 9 L-tyrosine  (cytoplasm)

13931. KLMA_60024 folding into c
   KLMA 60024 peptide -> KLMA 60024 folding  (cytoplasm)

13932. KLMA_60024 Misfolding
   KLMA 60024 folding -> KLMA 60024 misfolding  (cytoplasm)

13933. KLMA_60024 Misfolding
   KLMA 60024 misfolding -> KLMA 60024 subunit  (cytoplasm)

13934. r_KLMA_60024_subunit_degradation
   306 ATP + 306 H2O + KLMA 60024 subunit -> 306 H+ + 306 ADP + 306 phosphate + 18 L-glycine + 12 L-serine + 14 L-glutamate + 7 L-glutamine + 19 L-aspartate + 19 L-alanine + 7 L-asparagine + 5 L-arginine + 7 L-threonine + 6 L-cysteine + 2 L-tryptophan + 13 L-methionine + 18 L-leucine + 23 L-valine + 12 L-isoleucine + 20 L-lysine + 14 L-proline + 6 L-histidine + 12 L-phenylalanine + 3 L-tyrosine  (cytoplasm)

13935. KLMA_60029 folding into c
   KLMA 60029 peptide -> KLMA 60029 folding  (cytoplasm)

13936. KLMA_60029 Misfolding
   KLMA 60029 folding -> KLMA 60029 misfolding  (cytoplasm)

13937. KLMA_60029 Misfolding
   KLMA 60029 misfolding -> KLMA 60029 subunit  (cytoplasm)

13938. r_KLMA_60029_subunit_degradation
   604 ATP + 604 H2O + KLMA 60029 subunit -> 604 H+ + 604 ADP + 604 phosphate + 24 L-glycine + 29 L-serine + 37 L-glutamate + 15 L-glutamine + 25 L-aspartate + 22 L-alanine + 26 L-asparagine + 23 L-arginine + 22 L-threonine + 16 L-cysteine + 8 L-tryptophan + 14 L-methionine + 46 L-leucine + 31 L-valine + 33 L-isoleucine + 36 L-lysine + 16 L-proline + 10 L-histidine + 19 L-phenylalanine + 14 L-tyrosine  (cytoplasm)

13939. KLMA_60032 folding into c
   KLMA 60032 peptide -> KLMA 60032 folding  (cytoplasm)

13940. KLMA_60032 Misfolding
   KLMA 60032 folding -> KLMA 60032 misfolding  (cytoplasm)

13941. KLMA_60032 Misfolding
   KLMA 60032 misfolding -> KLMA 60032 subunit  (cytoplasm)

13942. r_KLMA_60032_subunit_degradation
   390 ATP + 390 H2O + KLMA 60032 subunit -> 390 H+ + 390 ADP + 390 phosphate + 19 L-glycine + 31 L-serine + 16 L-glutamate + 12 L-glutamine + 21 L-aspartate + 20 L-alanine + 11 L-asparagine + 14 L-arginine + 10 L-threonine + 4 L-cysteine + 4 L-tryptophan + 7 L-methionine + 28 L-leucine + 20 L-valine + 24 L-isoleucine + 20 L-lysine + 17 L-proline + 8 L-histidine + 10 L-phenylalanine + 5 L-tyrosine  (cytoplasm)

13943. KLMA_60036 signal peptide recognition
   KLMA 60036 peptide -> KLMA 60036 translocate 1  (cytoplasm)

13944. KLMA_60036 signal peptide recognition
   KLMA 60036 translocate 1 -> KLMA 60036 translocate 2  (cytoplasm)

13945. Biding of KLMA_60036-SRPC-SRC to the translocator SEC61C SRCPC and SRC dissociation
   2 H2O + 2 GTP + KLMA 60036 translocate 2 -> H+ + 2 phosphate + 2 GDP + KLMA 60036 translocate 3  (cytoplasm)

13946. Biding of KLMA_60036-SRPC-SRC to the translocator SEC61C alternative SRCPC and SRC dissociation
   2 H2O + 2 GTP + KLMA 60036 translocate 2 -> H+ + 2 phosphate + 2 GDP + KLMA 60036 translocate 3  (cytoplasm)

13947. KLMA_60037_Post_translation_PSTB_sec_Sgt2_Get4_Get5_complex
   KLMA 60037 peptide -> KLMA 60037 translocate 1  (cytoplasm)

13948. KLMA_60037_Post_translation_PSTB_sec_Get3_complex
   ATP + H2O + KLMA 60037 translocate 1 -> H+ + ADP + phosphate + KLMA 60037 translocate 2  (cytoplasm)

13949. KLMA_60040 signal peptide recognition
   KLMA 60040 peptide -> KLMA 60040 translocate 1  (cytoplasm)

13950. KLMA_60040 signal peptide recognition
   KLMA 60040 translocate 1 -> KLMA 60040 translocate 2  (cytoplasm)

13951. Biding of KLMA_60040-SRPC-SRC to the translocator SEC61C SRCPC and SRC dissociation
   2 H2O + 2 GTP + KLMA 60040 translocate 2 -> H+ + 2 phosphate + 2 GDP + KLMA 60040 translocate 3  (cytoplasm)

13952. Biding of KLMA_60040-SRPC-SRC to the translocator SEC61C alternative SRCPC and SRC dissociation
   2 H2O + 2 GTP + KLMA 60040 translocate 2 -> H+ + 2 phosphate + 2 GDP + KLMA 60040 translocate 3  (cytoplasm)

13953. KLMA_60041 signal peptide recognition
   KLMA 60041 peptide -> KLMA 60041 translocate 1  (cytoplasm)

13954. KLMA_60041 signal peptide recognition
   KLMA 60041 translocate 1 -> KLMA 60041 translocate 2  (cytoplasm)

13955. Biding of KLMA_60041-SRPC-SRC to the translocator SEC61C SRCPC and SRC dissociation
   2 H2O + 2 GTP + KLMA 60041 translocate 2 -> H+ + 2 phosphate + 2 GDP + KLMA 60041 translocate 3  (cytoplasm)

13956. Biding of KLMA_60041-SRPC-SRC to the translocator SEC61C alternative SRCPC and SRC dissociation
   2 H2O + 2 GTP + KLMA 60041 translocate 2 -> H+ + 2 phosphate + 2 GDP + KLMA 60041 translocate 3  (cytoplasm)

13957. KLMA_60055 signal peptide recognition
   KLMA 60055 peptide -> KLMA 60055 translocate 1  (cytoplasm)

13958. KLMA_60055 signal peptide recognition
   KLMA 60055 translocate 1 -> KLMA 60055 translocate 2  (cytoplasm)

13959. Biding of KLMA_60055-SRPC-SRC to the translocator SEC61C SRCPC and SRC dissociation
   2 H2O + 2 GTP + KLMA 60055 translocate 2 -> H+ + 2 phosphate + 2 GDP + KLMA 60055 translocate 3  (cytoplasm)

13960. Biding of KLMA_60055-SRPC-SRC to the translocator SEC61C alternative SRCPC and SRC dissociation
   2 H2O + 2 GTP + KLMA 60055 translocate 2 -> H+ + 2 phosphate + 2 GDP + KLMA 60055 translocate 3  (cytoplasm)

13961. KLMA_60067_Post_translation_PSTA_sec_RAC_complex
   KLMA 60067 peptide -> KLMA 60067 translocate 1  (cytoplasm)

13962. KLMA_60067_Post_translation_PSTA_sec_Ssa1_Ydj1_Snl1_complex
   ATP + H2O + KLMA 60067 translocate 1 -> H+ + ADP + phosphate + KLMA 60067 translocate 2  (cytoplasm)

13963. KLMA_60067_Post_translation_PSTA_sec_SEC61SEC63C_complex
   KLMA 60067 translocate 2 -> KLMA 60067 translocate 3  (cytoplasm)

13964. KLMA_60070 signal peptide recognition
   KLMA 60070 peptide -> KLMA 60070 translocate 1  (cytoplasm)

13965. KLMA_60070 signal peptide recognition
   KLMA 60070 translocate 1 -> KLMA 60070 translocate 2  (cytoplasm)

13966. Biding of KLMA_60070-SRPC-SRC to the translocator SEC61C SRCPC and SRC dissociation
   2 H2O + 2 GTP + KLMA 60070 translocate 2 -> H+ + 2 phosphate + 2 GDP + KLMA 60070 translocate 3  (cytoplasm)

13967. Biding of KLMA_60070-SRPC-SRC to the translocator SEC61C alternative SRCPC and SRC dissociation
   2 H2O + 2 GTP + KLMA 60070 translocate 2 -> H+ + 2 phosphate + 2 GDP + KLMA 60070 translocate 3  (cytoplasm)

13968. KLMA_60074_Post_translation_PSTA_sec_RAC_complex
   KLMA 60074 peptide -> KLMA 60074 translocate 1  (cytoplasm)

13969. KLMA_60074_Post_translation_PSTA_sec_Ssa1_Ydj1_Snl1_complex
   ATP + H2O + KLMA 60074 translocate 1 -> H+ + ADP + phosphate + KLMA 60074 translocate 2  (cytoplasm)

13970. KLMA_60074_Post_translation_PSTA_sec_SEC61SEC63C_complex
   KLMA 60074 translocate 2 -> KLMA 60074 translocate 3  (cytoplasm)

13971. KLMA_60075 folding into c
   KLMA 60075 peptide -> KLMA 60075 folding  (cytoplasm)

13972. KLMA_60075 Misfolding
   KLMA 60075 folding -> KLMA 60075 misfolding  (cytoplasm)

13973. KLMA_60075 Misfolding
   KLMA 60075 misfolding -> KLMA 60075 subunit  (cytoplasm)

13974. r_KLMA_60075_subunit_degradation
   733 ATP + 733 H2O + KLMA 60075 subunit -> 733 H+ + 733 ADP + 733 phosphate + 42 L-glycine + 36 L-serine + 34 L-glutamate + 22 L-glutamine + 28 L-aspartate + 44 L-alanine + 26 L-asparagine + 17 L-arginine + 40 L-threonine + 5 L-cysteine + 7 L-tryptophan + 11 L-methionine + 57 L-leucine + 46 L-valine + 34 L-isoleucine + 36 L-lysine + 28 L-proline + 12 L-histidine + 23 L-phenylalanine + 17 L-tyrosine  (cytoplasm)

13975. KLMA_60077_Post_translation_PSTA_sec_RAC_complex
   KLMA 60077 peptide -> KLMA 60077 translocate 1  (cytoplasm)

13976. KLMA_60077_Post_translation_PSTA_sec_Ssa1_Ydj1_Snl1_complex
   ATP + H2O + KLMA 60077 translocate 1 -> H+ + ADP + phosphate + KLMA 60077 translocate 2  (cytoplasm)

13977. KLMA_60077_Post_translation_PSTA_sec_SEC61SEC63C_complex
   KLMA 60077 translocate 2 -> KLMA 60077 translocate 3  (cytoplasm)

13978. KLMA_60078 folding into c
   KLMA 60078 peptide -> KLMA 60078 folding  (cytoplasm)

13979. KLMA_60078 Misfolding
   KLMA 60078 folding -> KLMA 60078 misfolding  (cytoplasm)

13980. KLMA_60078 Misfolding
   KLMA 60078 misfolding -> KLMA 60078 subunit  (cytoplasm)

13981. r_KLMA_60078_subunit_degradation
   399 ATP + 399 H2O + KLMA 60078 subunit -> 399 H+ + 399 ADP + 399 phosphate + 25 L-glycine + 9 L-serine + 24 L-glutamate + 19 L-glutamine + 19 L-aspartate + 30 L-alanine + 10 L-asparagine + 7 L-arginine + 16 L-threonine + 5 L-cysteine + 2 L-tryptophan + 8 L-methionine + 32 L-leucine + 27 L-valine + 19 L-isoleucine + 26 L-lysine + 9 L-proline + 3 L-histidine + 9 L-phenylalanine + 9 L-tyrosine  (cytoplasm)

13982. KLMA_60082 folding into c
   KLMA 60082 peptide -> KLMA 60082 folding  (cytoplasm)

13983. KLMA_60082 Misfolding
   KLMA 60082 folding -> KLMA 60082 misfolding  (cytoplasm)

13984. KLMA_60082 Misfolding
   KLMA 60082 misfolding -> KLMA 60082 subunit  (cytoplasm)

13985. r_KLMA_60082_subunit_degradation
   269 ATP + 269 H2O + KLMA 60082 subunit -> 269 H+ + 269 ADP + 269 phosphate + 16 L-glycine + 12 L-serine + 15 L-glutamate + 4 L-glutamine + 11 L-aspartate + 19 L-alanine + 9 L-asparagine + 12 L-arginine + 10 L-threonine + 8 L-cysteine + 2 L-tryptophan + 10 L-methionine + 19 L-leucine + 10 L-valine + 17 L-isoleucine + 8 L-lysine + 10 L-proline + 4 L-histidine + 4 L-phenylalanine + 8 L-tyrosine  (cytoplasm)

13986. KLMA_60087 folding into c
   KLMA 60087 peptide -> KLMA 60087 folding  (cytoplasm)

13987. KLMA_60087 Misfolding
   KLMA 60087 folding -> KLMA 60087 misfolding  (cytoplasm)

13988. KLMA_60087 Misfolding
   KLMA 60087 misfolding -> KLMA 60087 subunit  (cytoplasm)

13989. r_KLMA_60087_subunit_degradation
   1232 ATP + 1232 H2O + KLMA 60087 subunit -> 1232 H+ + 1232 ADP + 1232 phosphate + 84 L-glycine + 51 L-serine + 68 L-glutamate + 24 L-glutamine + 53 L-aspartate + 91 L-alanine + 43 L-asparagine + 42 L-arginine + 51 L-threonine + 9 L-cysteine + 3 L-tryptophan + 21 L-methionine + 76 L-leucine + 73 L-valine + 73 L-isoleucine + 68 L-lysine + 47 L-proline + 19 L-histidine + 36 L-phenylalanine + 17 L-tyrosine  (cytoplasm)

13990. KLMA_60104_Post_translation_PSTA_sec_RAC_complex
   KLMA 60104 peptide -> KLMA 60104 translocate 1  (cytoplasm)

13991. KLMA_60104_Post_translation_PSTA_sec_Ssa1_Ydj1_Snl1_complex
   ATP + H2O + KLMA 60104 translocate 1 -> H+ + ADP + phosphate + KLMA 60104 translocate 2  (cytoplasm)

13992. KLMA_60104_Post_translation_PSTA_sec_SEC61SEC63C_complex
   KLMA 60104 translocate 2 -> KLMA 60104 translocate 3  (cytoplasm)

13993. KLMA_60113 signal peptide recognition
   KLMA 60113 peptide -> KLMA 60113 translocate 1  (cytoplasm)

13994. KLMA_60113 signal peptide recognition
   KLMA 60113 translocate 1 -> KLMA 60113 translocate 2  (cytoplasm)

13995. Biding of KLMA_60113-SRPC-SRC to the translocator SEC61C SRCPC and SRC dissociation
   2 H2O + 2 GTP + KLMA 60113 translocate 2 -> H+ + 2 phosphate + 2 GDP + KLMA 60113 translocate 3  (cytoplasm)

13996. Biding of KLMA_60113-SRPC-SRC to the translocator SEC61C alternative SRCPC and SRC dissociation
   2 H2O + 2 GTP + KLMA 60113 translocate 2 -> H+ + 2 phosphate + 2 GDP + KLMA 60113 translocate 3  (cytoplasm)

13997. KLMA_60125 folding into c
   KLMA 60125 peptide -> KLMA 60125 folding  (cytoplasm)

13998. KLMA_60125 Misfolding
   KLMA 60125 folding -> KLMA 60125 misfolding  (cytoplasm)

13999. KLMA_60125 Misfolding
   KLMA 60125 misfolding -> KLMA 60125 subunit  (cytoplasm)

14000. r_KLMA_60125_subunit_degradation
   647 ATP + 647 H2O + KLMA 60125 subunit -> 647 H+ + 647 ADP + 647 phosphate + 39 L-glycine + 24 L-serine + 35 L-glutamate + 14 L-glutamine + 20 L-aspartate + 58 L-alanine + 21 L-asparagine + 18 L-arginine + 41 L-threonine + 10 L-cysteine + 4 L-tryptophan + 12 L-methionine + 37 L-leucine + 43 L-valine + 26 L-isoleucine + 32 L-lysine + 23 L-proline + 5 L-histidine + 22 L-phenylalanine + 15 L-tyrosine  (cytoplasm)

14001. KLMA_60130 folding into c
   KLMA 60130 peptide -> KLMA 60130 folding  (cytoplasm)

14002. KLMA_60130 Misfolding
   KLMA 60130 folding -> KLMA 60130 misfolding  (cytoplasm)

14003. KLMA_60130 Misfolding
   KLMA 60130 misfolding -> KLMA 60130 subunit  (cytoplasm)

14004. r_KLMA_60130_subunit_degradation
   287 ATP + 287 H2O + KLMA 60130 subunit -> 287 H+ + 287 ADP + 287 phosphate + 21 L-glycine + 10 L-serine + 8 L-glutamate + 19 L-glutamine + 12 L-aspartate + 20 L-alanine + 12 L-asparagine + 9 L-arginine + 12 L-threonine + 4 L-cysteine + 4 L-tryptophan + 4 L-methionine + 22 L-leucine + 21 L-valine + 13 L-isoleucine + 8 L-lysine + 8 L-proline + 7 L-histidine + 6 L-phenylalanine + 2 L-tyrosine  (cytoplasm)

14005. KLMA_60131 folding into c
   KLMA 60131 peptide -> KLMA 60131 folding  (cytoplasm)

14006. KLMA_60131 Misfolding
   KLMA 60131 folding -> KLMA 60131 misfolding  (cytoplasm)

14007. KLMA_60131 Misfolding
   KLMA 60131 misfolding -> KLMA 60131 subunit  (cytoplasm)

14008. r_KLMA_60131_subunit_degradation
   373 ATP + 373 H2O + KLMA 60131 subunit -> 373 H+ + 373 ADP + 373 phosphate + 16 L-glycine + 10 L-serine + 23 L-glutamate + 7 L-glutamine + 22 L-aspartate + 25 L-alanine + 16 L-asparagine + 7 L-arginine + 16 L-threonine + 2 L-cysteine + 6 L-tryptophan + 4 L-methionine + 20 L-leucine + 19 L-valine + 22 L-isoleucine + 28 L-lysine + 18 L-proline + 7 L-histidine + 11 L-phenylalanine + 9 L-tyrosine  (cytoplasm)

14009. KLMA_60162 folding into c
   KLMA 60162 peptide -> KLMA 60162 folding  (cytoplasm)

14010. KLMA_60162 Misfolding
   KLMA 60162 folding -> KLMA 60162 misfolding  (cytoplasm)

14011. KLMA_60162 Misfolding
   KLMA 60162 misfolding -> KLMA 60162 subunit  (cytoplasm)

14012. r_KLMA_60162_subunit_degradation
   692 ATP + 692 H2O + KLMA 60162 subunit -> 692 H+ + 692 ADP + 692 phosphate + 33 L-glycine + 47 L-serine + 37 L-glutamate + 9 L-glutamine + 71 L-aspartate + 27 L-alanine + 25 L-asparagine + 20 L-arginine + 31 L-threonine + 4 L-cysteine + 6 L-tryptophan + 16 L-methionine + 36 L-leucine + 40 L-valine + 30 L-isoleucine + 37 L-lysine + 28 L-proline + 17 L-histidine + 11 L-phenylalanine + 9 L-tyrosine  (cytoplasm)

14013. KLMA_60164_Post_translation_PSTA_sec_RAC_complex
   KLMA 60164 peptide -> KLMA 60164 translocate 1  (cytoplasm)

14014. KLMA_60164_Post_translation_PSTA_sec_Ssa1_Ydj1_Snl1_complex
   ATP + H2O + KLMA 60164 translocate 1 -> H+ + ADP + phosphate + KLMA 60164 translocate 2  (cytoplasm)

14015. KLMA_60164_Post_translation_PSTA_sec_SEC61SEC63C_complex
   KLMA 60164 translocate 2 -> KLMA 60164 translocate 3  (cytoplasm)

14016. KLMA_60176 folding into c
   KLMA 60176 peptide -> KLMA 60176 folding  (cytoplasm)

14017. KLMA_60176 Misfolding
   KLMA 60176 folding -> KLMA 60176 misfolding  (cytoplasm)

14018. KLMA_60176 Misfolding
   KLMA 60176 misfolding -> KLMA 60176 subunit  (cytoplasm)

14019. r_KLMA_60176_subunit_degradation
   507 ATP + 507 H2O + KLMA 60176 subunit -> 507 H+ + 507 ADP + 507 phosphate + 23 L-glycine + 25 L-serine + 25 L-glutamate + 17 L-glutamine + 29 L-aspartate + 26 L-alanine + 8 L-asparagine + 26 L-arginine + 20 L-threonine + L-cysteine + 4 L-tryptophan + 2 L-methionine + 34 L-leucine + 25 L-valine + 16 L-isoleucine + 22 L-lysine + 30 L-proline + 20 L-histidine + 21 L-phenylalanine + 17 L-tyrosine  (cytoplasm)

14020. KLMA_60180 signal peptide recognition
   KLMA 60180 peptide -> KLMA 60180 translocate 1  (cytoplasm)

14021. KLMA_60180 signal peptide recognition
   KLMA 60180 translocate 1 -> KLMA 60180 translocate 2  (cytoplasm)

14022. Biding of KLMA_60180-SRPC-SRC to the translocator SEC61C SRCPC and SRC dissociation
   2 H2O + 2 GTP + KLMA 60180 translocate 2 -> H+ + 2 phosphate + 2 GDP + KLMA 60180 translocate 3  (cytoplasm)

14023. Biding of KLMA_60180-SRPC-SRC to the translocator SEC61C alternative SRCPC and SRC dissociation
   2 H2O + 2 GTP + KLMA 60180 translocate 2 -> H+ + 2 phosphate + 2 GDP + KLMA 60180 translocate 3  (cytoplasm)

14024. KLMA_60181_Post_translation_PSTA_sec_RAC_complex
   KLMA 60181 peptide -> KLMA 60181 translocate 1  (cytoplasm)

14025. KLMA_60181_Post_translation_PSTA_sec_Ssa1_Ydj1_Snl1_complex
   ATP + H2O + KLMA 60181 translocate 1 -> H+ + ADP + phosphate + KLMA 60181 translocate 2  (cytoplasm)

14026. KLMA_60181_Post_translation_PSTA_sec_SEC61SEC63C_complex
   KLMA 60181 translocate 2 -> KLMA 60181 translocate 3  (cytoplasm)

14027. KLMA_60187 signal peptide recognition
   KLMA 60187 peptide -> KLMA 60187 translocate 1  (cytoplasm)

14028. KLMA_60187 signal peptide recognition
   KLMA 60187 translocate 1 -> KLMA 60187 translocate 2  (cytoplasm)

14029. Biding of KLMA_60187-SRPC-SRC to the translocator SEC61C SRCPC and SRC dissociation
   2 H2O + 2 GTP + KLMA 60187 translocate 2 -> H+ + 2 phosphate + 2 GDP + KLMA 60187 translocate 3  (cytoplasm)

14030. Biding of KLMA_60187-SRPC-SRC to the translocator SEC61C alternative SRCPC and SRC dissociation
   2 H2O + 2 GTP + KLMA 60187 translocate 2 -> H+ + 2 phosphate + 2 GDP + KLMA 60187 translocate 3  (cytoplasm)

14031. KLMA_60192_Post_translation_PSTA_sec_RAC_complex
   KLMA 60192 peptide -> KLMA 60192 translocate 1  (cytoplasm)

14032. KLMA_60192_Post_translation_PSTA_sec_Ssa1_Ydj1_Snl1_complex
   ATP + H2O + KLMA 60192 translocate 1 -> H+ + ADP + phosphate + KLMA 60192 translocate 2  (cytoplasm)

14033. KLMA_60192_Post_translation_PSTA_sec_SEC61SEC63C_complex
   KLMA 60192 translocate 2 -> KLMA 60192 translocate 3  (cytoplasm)

14034. KLMA_60198 signal peptide recognition
   KLMA 60198 peptide -> KLMA 60198 translocate 1  (cytoplasm)

14035. KLMA_60198 signal peptide recognition
   KLMA 60198 translocate 1 -> KLMA 60198 translocate 2  (cytoplasm)

14036. Biding of KLMA_60198-SRPC-SRC to the translocator SEC61C SRCPC and SRC dissociation
   2 H2O + 2 GTP + KLMA 60198 translocate 2 -> H+ + 2 phosphate + 2 GDP + KLMA 60198 translocate 3  (cytoplasm)

14037. Biding of KLMA_60198-SRPC-SRC to the translocator SEC61C alternative SRCPC and SRC dissociation
   2 H2O + 2 GTP + KLMA 60198 translocate 2 -> H+ + 2 phosphate + 2 GDP + KLMA 60198 translocate 3  (cytoplasm)

14038. KLMA_60206 folding into c
   KLMA 60206 peptide -> KLMA 60206 folding  (cytoplasm)

14039. KLMA_60206 Misfolding
   KLMA 60206 folding -> KLMA 60206 misfolding  (cytoplasm)

14040. KLMA_60206 Misfolding
   KLMA 60206 misfolding -> KLMA 60206 subunit  (cytoplasm)

14041. r_KLMA_60206_subunit_degradation
   188 ATP + 188 H2O + KLMA 60206 subunit -> 188 H+ + 188 ADP + 188 phosphate + 9 L-glycine + 10 L-serine + 8 L-glutamate + 3 L-glutamine + 8 L-aspartate + 8 L-alanine + 7 L-asparagine + 6 L-arginine + 12 L-threonine + 2 L-cysteine + 2 L-tryptophan + 3 L-methionine + 13 L-leucine + 10 L-valine + 7 L-isoleucine + 11 L-lysine + 8 L-proline + 4 L-histidine + 8 L-phenylalanine + 7 L-tyrosine  (cytoplasm)

14042. KLMA_60219 folding into c
   KLMA 60219 peptide -> KLMA 60219 folding  (cytoplasm)

14043. KLMA_60219 Misfolding
   KLMA 60219 folding -> KLMA 60219 misfolding  (cytoplasm)

14044. KLMA_60219 Misfolding
   KLMA 60219 misfolding -> KLMA 60219 subunit  (cytoplasm)

14045. r_KLMA_60219_subunit_degradation
   651 ATP + 651 H2O + KLMA 60219 subunit -> 651 H+ + 651 ADP + 651 phosphate + 35 L-glycine + 23 L-serine + 28 L-glutamate + 11 L-glutamine + 33 L-aspartate + 40 L-alanine + 28 L-asparagine + 23 L-arginine + 42 L-threonine + 6 L-cysteine + 2 L-tryptophan + 14 L-methionine + 38 L-leucine + 47 L-valine + 37 L-isoleucine + 35 L-lysine + 25 L-proline + 6 L-histidine + 14 L-phenylalanine + 15 L-tyrosine  (cytoplasm)

14046. KLMA_60221_Post_translation_PSTA_sec_RAC_complex
   KLMA 60221 peptide -> KLMA 60221 translocate 1  (cytoplasm)

14047. KLMA_60221_Post_translation_PSTA_sec_Ssa1_Ydj1_Snl1_complex
   ATP + H2O + KLMA 60221 translocate 1 -> H+ + ADP + phosphate + KLMA 60221 translocate 2  (cytoplasm)

14048. KLMA_60221_Post_translation_PSTA_sec_SEC61SEC63C_complex
   KLMA 60221 translocate 2 -> KLMA 60221 translocate 3  (cytoplasm)

14049. KLMA_60222 folding into c
   KLMA 60222 peptide -> KLMA 60222 folding  (cytoplasm)

14050. KLMA_60222 Misfolding
   KLMA 60222 folding -> KLMA 60222 misfolding  (cytoplasm)

14051. KLMA_60222 Misfolding
   KLMA 60222 misfolding -> KLMA 60222 subunit  (cytoplasm)

14052. r_KLMA_60222_subunit_degradation
   564 ATP + 564 H2O + KLMA 60222 subunit -> 564 H+ + 564 ADP + 564 phosphate + 22 L-glycine + 21 L-serine + 27 L-glutamate + 13 L-glutamine + 26 L-aspartate + 31 L-alanine + 19 L-asparagine + 10 L-arginine + 29 L-threonine + 13 L-cysteine + 2 L-tryptophan + 6 L-methionine + 40 L-leucine + 30 L-valine + 22 L-isoleucine + 35 L-lysine + 20 L-proline + 16 L-histidine + 30 L-phenylalanine + 23 L-tyrosine  (cytoplasm)

14053. KLMA_60227 folding into c
   KLMA 60227 peptide -> KLMA 60227 folding  (cytoplasm)

14054. KLMA_60227 Misfolding
   KLMA 60227 folding -> KLMA 60227 misfolding  (cytoplasm)

14055. KLMA_60227 Misfolding
   KLMA 60227 misfolding -> KLMA 60227 subunit  (cytoplasm)

14056. r_KLMA_60227_subunit_degradation
   1436 ATP + 1436 H2O + KLMA 60227 subunit -> 1436 H+ + 1436 ADP + 1436 phosphate + 58 L-glycine + 117 L-serine + 67 L-glutamate + 38 L-glutamine + 63 L-aspartate + 68 L-alanine + 58 L-asparagine + 50 L-arginine + 65 L-threonine + 9 L-cysteine + 11 L-tryptophan + 25 L-methionine + 94 L-leucine + 55 L-valine + 64 L-isoleucine + 83 L-lysine + 64 L-proline + 29 L-histidine + 52 L-phenylalanine + 36 L-tyrosine  (cytoplasm)

14057. KLMA_60256 signal peptide recognition
   KLMA 60256 peptide -> KLMA 60256 translocate 1  (cytoplasm)

14058. KLMA_60256 signal peptide recognition
   KLMA 60256 translocate 1 -> KLMA 60256 translocate 2  (cytoplasm)

14059. Biding of KLMA_60256-SRPC-SRC to the translocator SEC61C SRCPC and SRC dissociation
   2 H2O + 2 GTP + KLMA 60256 translocate 2 -> H+ + 2 phosphate + 2 GDP + KLMA 60256 translocate 3  (cytoplasm)

14060. Biding of KLMA_60256-SRPC-SRC to the translocator SEC61C alternative SRCPC and SRC dissociation
   2 H2O + 2 GTP + KLMA 60256 translocate 2 -> H+ + 2 phosphate + 2 GDP + KLMA 60256 translocate 3  (cytoplasm)

14061. KLMA_60260 folding into c
   KLMA 60260 peptide -> KLMA 60260 folding  (cytoplasm)

14062. KLMA_60260 Misfolding
   KLMA 60260 folding -> KLMA 60260 misfolding  (cytoplasm)

14063. KLMA_60260 Misfolding
   KLMA 60260 misfolding -> KLMA 60260 subunit  (cytoplasm)

14064. r_KLMA_60260_subunit_degradation
   564 ATP + 564 H2O + KLMA 60260 subunit -> 564 H+ + 564 ADP + 564 phosphate + 20 L-glycine + 49 L-serine + 22 L-glutamate + 18 L-glutamine + 23 L-aspartate + 11 L-alanine + 23 L-asparagine + 22 L-arginine + 22 L-threonine + 8 L-cysteine + 6 L-tryptophan + 12 L-methionine + 47 L-leucine + 20 L-valine + 32 L-isoleucine + 33 L-lysine + 15 L-proline + 11 L-histidine + 23 L-phenylalanine + 18 L-tyrosine  (cytoplasm)

14065. KLMA_60261 folding into c
   KLMA 60261 peptide -> KLMA 60261 folding  (cytoplasm)

14066. KLMA_60261 Misfolding
   KLMA 60261 folding -> KLMA 60261 misfolding  (cytoplasm)

14067. KLMA_60261 Misfolding
   KLMA 60261 misfolding -> KLMA 60261 subunit  (cytoplasm)

14068. r_KLMA_60261_subunit_degradation
   309 ATP + 309 H2O + KLMA 60261 subunit -> 309 H+ + 309 ADP + 309 phosphate + 10 L-glycine + 14 L-serine + 20 L-glutamate + L-glutamine + 24 L-aspartate + 17 L-alanine + 10 L-asparagine + 12 L-arginine + 13 L-threonine + 3 L-cysteine + 3 L-tryptophan + 4 L-methionine + 22 L-leucine + 14 L-valine + 20 L-isoleucine + 17 L-lysine + 7 L-proline + 6 L-histidine + 13 L-phenylalanine + 9 L-tyrosine  (cytoplasm)

14069. KLMA_60263 signal peptide recognition
   KLMA 60263 peptide -> KLMA 60263 translocate 1  (cytoplasm)

14070. KLMA_60263 signal peptide recognition
   KLMA 60263 translocate 1 -> KLMA 60263 translocate 2  (cytoplasm)

14071. Biding of KLMA_60263-SRPC-SRC to the translocator SEC61C SRCPC and SRC dissociation
   2 H2O + 2 GTP + KLMA 60263 translocate 2 -> H+ + 2 phosphate + 2 GDP + KLMA 60263 translocate 3  (cytoplasm)

14072. Biding of KLMA_60263-SRPC-SRC to the translocator SEC61C alternative SRCPC and SRC dissociation
   2 H2O + 2 GTP + KLMA 60263 translocate 2 -> H+ + 2 phosphate + 2 GDP + KLMA 60263 translocate 3  (cytoplasm)

14073. KLMA_60275_Post_translation_PSTA_sec_RAC_complex
   KLMA 60275 peptide -> KLMA 60275 translocate 1  (cytoplasm)

14074. KLMA_60275_Post_translation_PSTA_sec_Ssa1_Ydj1_Snl1_complex
   ATP + H2O + KLMA 60275 translocate 1 -> H+ + ADP + phosphate + KLMA 60275 translocate 2  (cytoplasm)

14075. KLMA_60275_Post_translation_PSTA_sec_SEC61SEC63C_complex
   KLMA 60275 translocate 2 -> KLMA 60275 translocate 3  (cytoplasm)

14076. KLMA_60279 folding into c
   KLMA 60279 peptide -> KLMA 60279 folding  (cytoplasm)

14077. KLMA_60279 Misfolding
   KLMA 60279 folding -> KLMA 60279 misfolding  (cytoplasm)

14078. KLMA_60279 Misfolding
   KLMA 60279 misfolding -> KLMA 60279 subunit  (cytoplasm)

14079. r_KLMA_60279_subunit_degradation
   471 ATP + 471 H2O + KLMA 60279 subunit -> 471 H+ + 471 ADP + 471 phosphate + 31 L-glycine + 29 L-serine + 22 L-glutamate + 12 L-glutamine + 26 L-aspartate + 26 L-alanine + 23 L-asparagine + 12 L-arginine + 23 L-threonine + 5 L-cysteine + 3 L-tryptophan + 4 L-methionine + 27 L-leucine + 33 L-valine + 27 L-isoleucine + 22 L-lysine + 11 L-proline + 7 L-histidine + 13 L-phenylalanine + 8 L-tyrosine  (cytoplasm)

14080. KLMA_60281_Post_translation_PSTB_sec_Sgt2_Get4_Get5_complex
   KLMA 60281 peptide -> KLMA 60281 translocate 1  (cytoplasm)

14081. KLMA_60281_Post_translation_PSTB_sec_Get3_complex
   ATP + H2O + KLMA 60281 translocate 1 -> H+ + ADP + phosphate + KLMA 60281 translocate 2  (cytoplasm)

14082. KLMA_60282 folding into c
   KLMA 60282 peptide -> KLMA 60282 folding  (cytoplasm)

14083. KLMA_60282 Misfolding
   KLMA 60282 folding -> KLMA 60282 misfolding  (cytoplasm)

14084. KLMA_60282 Misfolding
   KLMA 60282 misfolding -> KLMA 60282 subunit  (cytoplasm)

14085. r_KLMA_60282_subunit_degradation
   772 ATP + 772 H2O + KLMA 60282 subunit -> 772 H+ + 772 ADP + 772 phosphate + 36 L-glycine + 34 L-serine + 44 L-glutamate + 16 L-glutamine + 42 L-aspartate + 30 L-alanine + 31 L-asparagine + 33 L-arginine + 33 L-threonine + 11 L-cysteine + 6 L-tryptophan + 13 L-methionine + 45 L-leucine + 35 L-valine + 44 L-isoleucine + 51 L-lysine + 36 L-proline + 16 L-histidine + 15 L-phenylalanine + 24 L-tyrosine  (cytoplasm)

14086. KLMA_60286 folding into c
   KLMA 60286 peptide -> KLMA 60286 folding  (cytoplasm)

14087. KLMA_60286 Misfolding
   KLMA 60286 folding -> KLMA 60286 misfolding  (cytoplasm)

14088. KLMA_60286 Misfolding
   KLMA 60286 misfolding -> KLMA 60286 subunit  (cytoplasm)

14089. r_KLMA_60286_subunit_degradation
   531 ATP + 531 H2O + KLMA 60286 subunit -> 531 H+ + 531 ADP + 531 phosphate + 28 L-glycine + 38 L-serine + 22 L-glutamate + 15 L-glutamine + 20 L-aspartate + 31 L-alanine + 18 L-asparagine + 15 L-arginine + 28 L-threonine + 8 L-cysteine + 3 L-tryptophan + 7 L-methionine + 28 L-leucine + 31 L-valine + 24 L-isoleucine + 21 L-lysine + 27 L-proline + 8 L-histidine + 23 L-phenylalanine + 15 L-tyrosine  (cytoplasm)

14090. KLMA_60294_Post_translation_PSTA_sec_RAC_complex
   KLMA 60294 peptide -> KLMA 60294 translocate 1  (cytoplasm)

14091. KLMA_60294_Post_translation_PSTA_sec_Ssa1_Ydj1_Snl1_complex
   ATP + H2O + KLMA 60294 translocate 1 -> H+ + ADP + phosphate + KLMA 60294 translocate 2  (cytoplasm)

14092. KLMA_60294_Post_translation_PSTA_sec_SEC61SEC63C_complex
   KLMA 60294 translocate 2 -> KLMA 60294 translocate 3  (cytoplasm)

14093. KLMA_60301 folding into c
   KLMA 60301 peptide -> KLMA 60301 folding  (cytoplasm)

14094. KLMA_60301 Misfolding
   KLMA 60301 folding -> KLMA 60301 misfolding  (cytoplasm)

14095. KLMA_60301 Misfolding
   KLMA 60301 misfolding -> KLMA 60301 subunit  (cytoplasm)

14096. r_KLMA_60301_subunit_degradation
   648 ATP + 648 H2O + KLMA 60301 subunit -> 648 H+ + 648 ADP + 648 phosphate + 29 L-glycine + 31 L-serine + 38 L-glutamate + 22 L-glutamine + 40 L-aspartate + 24 L-alanine + 20 L-asparagine + 18 L-arginine + 30 L-threonine + L-cysteine + 6 L-tryptophan + 16 L-methionine + 45 L-leucine + 28 L-valine + 30 L-isoleucine + 49 L-lysine + 19 L-proline + 12 L-histidine + 27 L-phenylalanine + 15 L-tyrosine  (cytoplasm)

14097. KLMA_60317 folding into c
   KLMA 60317 peptide -> KLMA 60317 folding  (cytoplasm)

14098. KLMA_60317 Misfolding
   KLMA 60317 folding -> KLMA 60317 misfolding  (cytoplasm)

14099. KLMA_60317 Misfolding
   KLMA 60317 misfolding -> KLMA 60317 subunit  (cytoplasm)